One subsystem of AGORA2 Clostridium botulinum E3 str Alaska E43, a genome-scale metabolic model of Clostridium botulinum E3 str Alaska E43, version 2.01: 16 reactions and 30 genes.

- 3,4-Dihydroxypyridine + O-Acetyl-L-serine <-> 3-(3,4-Dihydroxypyridin-1-yl)-L-alanine + Acetate + 2 H+ in the cytosol. O3-Acetyl-L-serine acetate-lyase (adding 3,4-dihydroxypyridin-1-yl), encoded by CLH_RS07115 or WP_012451826.1 or CLH_RS03835.
- L-aspartate + ATP -> 4-Phospho-L-aspartate + ADP in the cytosol. aspartate kinase, irreversible, encoded by 508767.5.1162.peg or 508767.5.909.peg.
- L-Aspartate 4-semialdehyde + NADP+ + phosphate <-> 4-Phospho-L-aspartate + H+ + NADPH in the cytosol. aspartate-semialdehyde dehydrogenase (EC 1.2.1.11), encoded by 508767.5.2174_2.peg.
- Choline + NAD+ -> betaine aldehyde + H+ + NADH in the cytosol. choline dehydrogenase (EC 1.1.1.-, 1.1.1.1), encoded by WP_012450046.1 or CLH_RS13250 or CLH_RS08965 or CLH_RS09640 or WP_003370020.1 or WP_012451093.1 or WP_012451539.1 or CLH_RS12980 or WP_012449733.1.
- S-Aminomethyldihydrolipoylprotein + 5,6,7,8-Tetrahydrofolate -> Dihydrolipolprotein + 5,10-Methylenetetrahydrofolate + Ammonium in the cytosol. glycine cleavage complex (EC 2.1.2.10), encoded by WP_012451414.1 or CLH_RS05035.
- Dihydrolipolprotein + NAD+ -> H+ + Lipoylprotein + NADH in the cytosol. glycine-cleavage complex (EC 1.8.1.4), encoded by WP_012449877.1 or CLH_RS15115.
- L-homoserine + NAD+ <-> L-Aspartate 4-semialdehyde + H+ + NADH in the cytosol. homoserine dehydrogenase (NADH) (EC 1.1.1.3), encoded by 508767.5.903.peg.
- L-homoserine + NADP+ <-> L-Aspartate 4-semialdehyde + H+ + NADPH in the cytosol. homoserine dehydrogenase (NADPH) (EC 1.1.1.3), encoded by 508767.5.903.peg.
- ATP + L-homoserine -> ADP + H+ + O-phosphonato-L-homoserine(2-) in the cytosol. homoserine kinase (EC 2.7.1.39), encoded by 508767.5.2554_6.peg.
- H2O + O-phosphonato-L-homoserine(2-) -> phosphate + L-threonine in the cytosol. Threonine Synthase (EC 4.2.3.1), encoded by 508767.5.2555.peg.
- L-threonine -> 2-Oxobutanoate + Ammonium in the cytosol. L-Threonine Deaminase (EC 4.3.1.19), encoded by 508767.5.935_1.peg.
- 3-Phospho-D-glycerate + NAD+ <-> 3-phosphonatooxypyruvate(3-) + H+ + NADH in the cytosol. 3-Phospho-D-glycerateNAD+ 2-oxidoreductase (EC 1.1.1.95), encoded by 508767.5.3117.peg or 508767.5.849.peg.
- H2O + O-Phospho-L-serine -> phosphate + L-serine in the cytosol. Phosphoserine Phosphatase (L-Serine) (EC 3.1.3.3), encoded by 508767.5.2244_4.peg or 508767.5.688_4.peg.
- L-serine + 5,6,7,8-Tetrahydrofolate -> Glycine + H2O + 5,10-Methylenetetrahydrofolate in the cytosol. glycine hydroxymethyltransferase, encoded by 508767.5.946.peg.
- Pyruvate + L-serine <-> L-alanine + 3-hydroxypyruvate in the cytosol. serine-pyruvate aminotransferase (EC 2.6.1.51), encoded by unknown gene and CLH_RS15500.
- H2O + O2 + Sarcosine -> formaldehyde + Glycine + Hydrogen peroxide in the cytosol. sarcosine oxidase (EC 1.5.3.1), encoded by unknown gene and CLH_RS04725.

Subsystem: Glycine, serine, alanine, and threonine metabolism